Aquifex aeolicus VF5 SEED model (Fxe/biomodels): Phenylalanine and Tyrosine Branches from Chorismate
Organism: Aquifex aeolicus VF5
5 reactions and 2 genes.

1. L-Phenylalanine:2-oxoglutarate aminotransferase (rxn00493), EC 2.6.1.1
   2-Oxoglutarate + L-Phenylalanine <-> L-Glutamate + Phenylpyruvate  (cytosol)
   Genes: peg.1441

2. L-Tyrosine:2-oxoglutarate aminotransferase (rxn00527), EC 2.6.1.1
   2-Oxoglutarate + L-Tyrosine <-> L-Glutamate + p-hydroxyphenylpyruvate  (cytosol)
   Genes: peg.1441

3. L-Aspartate:2-oxoglutarate aminotransferase (rxn01270), EC 2.6.1.57
   Oxaloacetate + Pretyrosine <-> L-Aspartate + Prephenate  (cytosol)
   Genes: peg.1441

4. Prephenate:NAD+ oxidoreductase(decarboxylating) (rxn01268), EC 1.3.1.12
   NAD + Prephenate -> NADH + CO2 + p-hydroxyphenylpyruvate  (cytosol)
   Genes: peg.1217

5. Prephenate:NADP+ oxidoreductase(decarboxylating) (rxn01269), EC 1.3.1.13
   NADP + Prephenate -> NADPH + CO2 + p-hydroxyphenylpyruvate  (cytosol)
   Genes: peg.1217